Terpenoid backbone biosynthesis in Stutzerimonas stutzeri A1501
Subsystem of Pseudomonas_stutzeri_A1501__SEED_model (zhaoxin1010/zhaoxin), a genome-scale metabolic model of Stutzerimonas stutzeri A1501. It holds 13 reactions and 10 genes.
The model file names no subsystems; reactions are grouped by the subsystem or pathway that their identifiers have in BiGG, VMH, KEGG or MetaCyc, so a group may be only a fragment of its pathway.

1. isopentenyl-diphosphate:NAD(P)+ oxidoreductase (rxn04113_c0), EC 1.17.1.2
   H+ + 1-Hydroxy-2-methyl-2-butenyl 4-diphosphate + NADPH → Isopentenyldiphosphate + NADP + H2O  (cytosol_0)
   Genes: fig|1111.5.peg.45

2. trans,trans-Farnesyl-diphosphate:isopentenyl-diphosphate (rxn01486_c0), EC 2.5.1.29
   Isopentenyldiphosphate + Farnesyldiphosphate → Geranylgeranyl diphosphate + PPi  (cytosol_0)
   Genes: (fig|1111.5.peg.1489 or fig|1111.5.peg.2069 or fig|1111.5.peg.1584) or fig|1111.5.peg.1584

3. di-trans,poly-cis-Decaprenyl-diphosphate:isopentenyl-diphosphate (rxn04308_c0), EC 2.5.1.31
   7 Isopentenyldiphosphate + trans,trans,cis-Geranylgeranyl diphosphate → Bactoprenyl diphosphate + 7 PPi  (cytosol_0)
   Genes: fig|1111.5.peg.403

4. Isopentenyl-diphosphate delta3-delta2-isomerase (rxn00830_c0), EC 5.3.3.2
   Isopentenyldiphosphate ⇌ DMAPP  (cytosol_0)
   Genes: fig|1111.5.peg.3572

5. Dimethylallyl-diphosphate:isopentenyl-diphosphate (rxn01213_c0), EC 2.5.1.1
   Isopentenyldiphosphate + DMAPP → PPi + Geranyldiphosphate  (cytosol_0)
   Genes: (fig|1111.5.peg.1489 or fig|1111.5.peg.2069 or fig|1111.5.peg.1584) and (fig|1111.5.peg.1489 or fig|1111.5.peg.2069 or fig|1111.5.peg.1584) and fig|1111.5.peg.1584 and (fig|1111.5.peg.1489 or fig|1111.5.peg.2069 or fig|1111.5.peg.1584)

6. Geranyl-diphosphate:isopentenyl-diphosphate geranyltrans-transferase (rxn01466_c0), EC 2.5.1.1
   Isopentenyldiphosphate + Geranyldiphosphate → PPi + Farnesyldiphosphate  (cytosol_0)
   Genes: (fig|1111.5.peg.1489 or fig|1111.5.peg.2069 or fig|1111.5.peg.1584) and (fig|1111.5.peg.1489 or fig|1111.5.peg.2069 or fig|1111.5.peg.1584) and fig|1111.5.peg.1584 and (fig|1111.5.peg.1489 or fig|1111.5.peg.2069 or fig|1111.5.peg.1584)

7. dimethyallyl diphosphate:NADP+ oxidoreductase (rxn04996_c0), EC 1.17.1.2
   H+ + 1-Hydroxy-2-methyl-2-butenyl 4-diphosphate + NADPH → NADP + H2O + DMAPP  (cytosol_0)
   Genes: fig|1111.5.peg.45

8. 1-Deoxy-D-xylulose-5-phosphate isomeroreductase (rxn03958_c0), EC 1.1.1.267
   NADP + 2-C-methyl-D-erythritol4-phosphate ⇌ H+ + 1-deoxy-D-xylulose5-phosphate + NADPH  (cytosol_0)
   Genes: fig|1111.5.peg.405

9. 1-hydroxy-2-methyl-2-(E)-butenyl 4-diphosphate reductase (ipdp) (rxn08756_c0), EC 1.17.1.2
   H+ + NADH + 1-Hydroxy-2-methyl-2-butenyl 4-diphosphate → Isopentenyldiphosphate + H2O + NAD  (cytosol_0)
   Genes: fig|1111.5.peg.45

10. 1-hydroxy-2-methyl-2-(E)-butenyl 4-diphosphate reductase (dmpp) (rxn08352_c0), EC 1.17.1.2
   H+ + NADH + 1-Hydroxy-2-methyl-2-butenyl 4-diphosphate → H2O + NAD + DMAPP  (cytosol_0)
   Genes: fig|1111.5.peg.45

11. CTP: 2-C-Methyl-D-erythritol 4-phosphate cytidylyltransferase (rxn03907_c0), EC 2.7.7.60
   2-C-methyl-D-erythritol4-phosphate + CTP ⇌ 4--cytidine5-diphospho-2-C-methyl-D-erythritol + PPi  (cytosol_0)
   Genes: fig|1111.5.peg.423

12. ATP: 4-(Cytidine 5'-diphospho)-2-C-methyl-D-erythritol (rxn03908_c0), EC 2.7.1.148
   4--cytidine5-diphospho-2-C-methyl-D-erythritol + ATP ⇌ 2-phospho-4--cytidine5-diphospho-2-C-methyl-D-erythritol + ADP  (cytosol_0)
   Genes: fig|1111.5.peg.1251

13. 2-Phospho-4-(cytidine 5'-diphospho)-2-C-methyl-D-erythritol (rxn03910_c0), EC 4.6.1.12
   2-phospho-4--cytidine5-diphospho-2-C-methyl-D-erythritol ⇌ 2-C-methyl-D-erythritol2-4-cyclodiphosphate + CMP  (cytosol_0)
   Genes: fig|1111.5.peg.426

Genes: fig|1111.5.peg.426, fig|1111.5.peg.1489, fig|1111.5.peg.2069, fig|1111.5.peg.1584, fig|1111.5.peg.1251, fig|1111.5.peg.403, fig|1111.5.peg.45, fig|1111.5.peg.405, fig|1111.5.peg.3572, fig|1111.5.peg.423